One subsystem of 1308.0 (lanl/friendlyNets), a genome-scale metabolic model of Streptococcus thermophilus: 5 reactions and 1 gene.
The model file names no subsystems; reactions are grouped by the subsystem or pathway that their identifiers have in BiGG, VMH, KEGG or MetaCyc, so a group may be only a fragment of its pathway.

reaction | equation | compartment | EC | gene rule | PMID
Biotin:CoA ligase (AMP-forming) | BIOT + ATP -> PPi + Biotinyl-5-AMP | cytosol | 6.2.1.11, 6.3.4.10, 6.3.4.11 | QYK20755.1 | -
Biotinyl-5'-AMP:apo-[carboxylase] ligase (AMP-forming) | Biotinyl-5-AMP + Apo-[carboxylase] <-> AMP + H+ + Holo-[carboxylase] | cytosol | 6.3.4.10, 6.3.4.11, 6.3.4.15 | QYK20755.1 | -
pimelyl-[acyl-carrier protein] methyl ester hydrolase | O-[S-(6-methoxycarbonylhexanoyl)pantetheine-4'-phosphoryl]-L-serine(1-) residue + H2O -> 7-Hydroxy-7-oxoheptanoyl-[acyl-carrier protein] + Methanol | cytosol | 3.1.1.85 | - | -
RXN-11484 | L-Alanine + H+ + 7-Hydroxy-7-oxoheptanoyl-[acyl-carrier protein] -> CO2 + 8-Amino-7-oxononanoate + ACP | cytosol | 2.3.1.47 | - | -
S-Adenosyl-L-methionine:8-amino-7-oxononanoate aminotransferase | 8-Amino-7-oxononanoate + S-Adenosyl-L-methionine -> 7-8-Diaminononanoate + S-Adenosyl-4-methylthio-2-oxobutanoate | cytosol | 2.6.1.62 | - | -

Subsystem: Biotin metabolism